filtered-Reactions.tbl (DriesClose/Validation-PaRMMoSaHN), a genome-scale metabolic model of an organism or community that the file does not name: subsystems with one or two reactions (part 2 of 3)

1. ATP:glycerol 3-phosphotransferase, EC 2.7.1.30
   ATP + Glycerol → H+ + ADP + Glycerol-3-phosphate  (cytosol)
   Genes: KMAKEL_06855 or KMAKEL_12085 or KMAKEL_20470
Subsystem: glycerol degradation I

1. D-Glucitol:NAD+ 2-oxidoreductase, EC 1.1.1.14
   NAD + Sorbitol ⇌ H+ + NADH + D-Fructose  (cytosol)
   Genes: KMAKEL_06840
2. L-iditol:NAD+ 2-oxidoreductase, EC 1.1.1.14
   NAD + L-Iditol ⇌ H+ + NADH + L-Sorbose  (cytosol)
   Genes: KMAKEL_06840
Subsystem: D-sorbitol degradation I

1. Formate:tetrahydrofolate ligase (ADP-forming), EC 6.3.4.3
   ATP + Formate + Tetrahydrofolate → ADP + Phosphate + 10-Formyltetrahydrofolate  (cytosol)
   Genes: KMAKEL_05960
Subsystem: formate assimilation into 5,10-methylenetetrahydrofolate

1. 5,10-Methylenetetrahydrofolate:glycine hydroxymethyltransferase, EC 2.1.2.1
   H2O + Glycine + 5-10-Methylenetetrahydrofolate ⇌ L-Serine + Tetrahydrofolate  (cytosol)
   Genes: KMAKEL_02910
2. 5,10-methylenetetrahydromethanopterin:glycine hydroxymethyltransferase, EC 2.1.2.1
   L-Serine + H4MPT → H2O + Glycine + 5,10-Methylenetetrahydromethanopterin  (cytosol)
   Genes: KMAKEL_02910 Closed in the default model.
Subsystem: glycine biosynthesis I

1. UMP:diphosphate phospho-alpha-D-ribosyltransferase, EC 2.4.2.9
   PRPP + Uracil → H+ + PPi + UMP  (cytosol)
   Genes: KMAKEL_10860
Subsystem: pyrimidine nucleobases salvage I

1. chorismate pyruvate-lyase (amino-accepting; anthranilate-forming), EC 4.1.3.27
   NH3 + Chorismate → Pyruvate + H+ + H2O + Anthranilate  (cytosol)
   Genes: KMAKEL_14850 and KMAKEL_14855
2. Chorismate pyruvate-lyase (amino-accepting), EC 4.1.3.27
   L-Glutamine + Chorismate → Pyruvate + H+ + L-Glutamate + Anthranilate  (cytosol)
   Genes: KMAKEL_14850 and KMAKEL_14855
Subsystem: acridone alkaloid biosynthesis

1. chorismate pyruvate-lyase (amino-accepting; anthranilate-forming), EC 4.1.3.27
   NH3 + Chorismate → Pyruvate + H+ + H2O + Anthranilate  (cytosol)
   Genes: KMAKEL_14850 and KMAKEL_14855
2. Chorismate pyruvate-lyase (amino-accepting), EC 4.1.3.27
   L-Glutamine + Chorismate → Pyruvate + H+ + L-Glutamate + Anthranilate  (cytosol)
   Genes: KMAKEL_14850 and KMAKEL_14855
Subsystem: 4-hydroxy-2(1H)-quinolone biosynthesis

1. L-Citrulline:L-aspartate ligase (AMP-forming), EC 6.3.4.5
   ATP + L-Aspartate + Citrulline → 2 H+ + AMP + PPi + L-Argininosuccinate  (cytosol)
   Genes: KMAKEL_05600
2. 2-(Nomega-L-arginino)succinate arginine-lyase (fumarate-forming), EC 4.3.2.1
   L-Argininosuccinate ⇌ Fumarate + L-Arginine  (cytosol)
   Genes: KMAKEL_01325
Subsystem: nitric oxide biosynthesis II (mammals)

1. L-Citrulline:L-aspartate ligase (AMP-forming), EC 6.3.4.5
   ATP + L-Aspartate + Citrulline → 2 H+ + AMP + PPi + L-Argininosuccinate  (cytosol)
   Genes: KMAKEL_05600
2. 2-(Nomega-L-arginino)succinate arginine-lyase (fumarate-forming), EC 4.3.2.1
   L-Argininosuccinate ⇌ Fumarate + L-Arginine  (cytosol)
   Genes: KMAKEL_01325
Subsystem: canavanine biosynthesis

1. Agmatine iminohydrolase, EC 3.5.3.12
   H2O + Agmatine → NH3 + N-Carbamoylputrescine  (cytosol)
   Genes: KMAKEL_05930
2. N-Carbamoylputrescine amidohydrolase, EC 3.5.1.53
   2 H+ + H2O + N-Carbamoylputrescine → CO2 + NH3 + Putrescine  (cytosol)
   Genes: KMAKEL_05925
Subsystem: L-arginine degradation IV (arginine decarboxylase/agmatine deiminase pathway)

1. Agmatine iminohydrolase, EC 3.5.3.12
   H2O + Agmatine → NH3 + N-Carbamoylputrescine  (cytosol)
   Genes: KMAKEL_05930
2. N-Carbamoylputrescine amidohydrolase, EC 3.5.1.53
   2 H+ + H2O + N-Carbamoylputrescine → CO2 + NH3 + Putrescine  (cytosol)
   Genes: KMAKEL_05925
Subsystem: putrescine biosynthesis II

1. putrescine:2-oxoglutarate aminotransferase, EC 2.6.1.82
   2-Oxoglutarate + Putrescine → L-Glutamate + 4-Aminobutanal  (cytosol)
   Genes: KMAKEL_05580
2. rxn05118, EC 2.6.1.82
   4-Aminobutanal ⇌ H2O + 1-Pyrroline  (cytosol)
   Genes: KMAKEL_05580
Subsystem: putrescine degradation I

1. putrescine:2-oxoglutarate aminotransferase, EC 2.6.1.82
   2-Oxoglutarate + Putrescine → L-Glutamate + 4-Aminobutanal  (cytosol)
   Genes: KMAKEL_05580
2. rxn05118, EC 2.6.1.82
   4-Aminobutanal ⇌ H2O + 1-Pyrroline  (cytosol)
   Genes: KMAKEL_05580
Subsystem: L-lysine degradation I

1. putrescine:2-oxoglutarate aminotransferase, EC 2.6.1.82
   2-Oxoglutarate + Putrescine → L-Glutamate + 4-Aminobutanal  (cytosol)
   Genes: KMAKEL_05580
2. rxn05118, EC 2.6.1.82
   4-Aminobutanal ⇌ H2O + 1-Pyrroline  (cytosol)
   Genes: KMAKEL_05580
Subsystem: L-lysine degradation X

1. Nicotinamide amidohydrolase, EC 3.5.1.19
   H2O + Nicotinamide → NH3 + Niacin  (cytosol)
   Genes: KMAKEL_01105
Subsystem: aldoxime degradation

1. Carbamoyl-phosphate:L-ornithine carbamoyltransferase, EC 2.1.3.3
   Carbamoylphosphate + Ornithine → H+ + Phosphate + Citrulline  (cytosol)
   Genes: KMAKEL_07565
Subsystem: L-citrulline degradation

1. Carbamoyl-phosphate:L-ornithine carbamoyltransferase, EC 2.1.3.3
   Carbamoylphosphate + Ornithine → H+ + Phosphate + Citrulline  (cytosol)
   Genes: KMAKEL_07565
Subsystem: L-ornithine degradation II (Stickland reaction)

1. Carbamoyl-phosphate:L-ornithine carbamoyltransferase, EC 2.1.3.3
   Carbamoylphosphate + Ornithine → H+ + Phosphate + Citrulline  (cytosol)
   Genes: KMAKEL_07565
Subsystem: PWY-8187

1. UDP-L-arabinose 4-epimerase, EC 5.1.3.5
   UDP-L-arabinose ⇌ UDP-xylose  (cytosol)
   Genes: KMAKEL_04515
Subsystem: UDP-beta-L-arabinose biosynthesis I (from UDP-alpha-D-xylose)

1. Maltose alpha-D-glucosylmutase, EC 5.4.99.16
   Maltose ⇌ TRHL  (cytosol)
   Genes: KMAKEL_03100 or KMAKEL_13490
2. Maltose alpha-D-glucosylmutase, EC 5.4.99.16
   beta-Maltose ⇌ TRHL  (cytosol)
   Genes: KMAKEL_03100 or KMAKEL_13490
Subsystem: trehalose biosynthesis IV

1. L-Glutamate:methylamine ligase (ADP-forming), EC 6.3.4.12
   ATP + L-Glutamate + Methanamine → H+ + ADP + Phosphate + N5-Methyl-L-glutamine  (cytosol)
   Genes: KMAKEL_01125
Subsystem: methylamine degradation II

1. 2-Deoxy-5-keto-D-gluconic acid 6-phosphate Dihydroxyacetone phosphate-lyase, EC 4.1.2.29
   DKHP ⇌ Glycerone-phosphate + 3-Oxopropanoate  (cytosol)
   Genes: KMAKEL_03410
Subsystem: myo-inositol degradation I

1. ATP:D-xylulose 5-phosphotransferase, EC 2.7.1.17
   ATP + D-Lyxulose → H+ + ADP + D-Xylulose5-phosphate  (cytosol)
   Genes: KMAKEL_05975
Subsystem: D-arabitol degradation

1. ATP:D-xylulose 5-phosphotransferase, EC 2.7.1.17
   ATP + D-Lyxulose → H+ + ADP + D-Xylulose5-phosphate  (cytosol)
   Genes: KMAKEL_05975
Subsystem: xylitol degradation

1. ATP:D-xylulose 5-phosphotransferase, EC 2.7.1.17
   ATP + D-Lyxulose → H+ + ADP + D-Xylulose5-phosphate  (cytosol)
   Genes: KMAKEL_05975
Subsystem: D-xylose degradation I

1. 10-Formyltetrahydrofolate:L-glutamate ligase (ADP-forming), EC 6.3.2.12
   ATP + L-Glutamate + 10-Formyltetrahydrofolate → H+ + ADP + Phosphate + 10-Formyl-THF-L-glutamate  (cytosol)
   Genes: KMAKEL_01625 or KMAKEL_14475
2. 7,8-dihydropteroate:L-glutamate ligase (ADP-forming), EC 6.3.2.12
   ATP + L-Glutamate + Dihydropteroate → H+ + ADP + Phosphate + Dihydrofolate  (cytosol)
   Genes: KMAKEL_01625 or KMAKEL_14475
Subsystem: tetrahydrofolate biosynthesis II

1. Guanine aminohydrolase, EC 3.5.4.3
   H+ + H2O + Guanine → NH3 + XAN  (cytosol)
   Genes: KMAKEL_05615
Subsystem: drosopterin and aurodrosopterin biosynthesis

1. 3-Sulfo-L-alanine carboxy-lyase (taurine-forming), EC 4.1.1.29
   H+ + L-Cysteate → CO2 + Taurine  (cytosol)
   Genes: KMAKEL_00765
Subsystem: taurine biosynthesis I

1. chorismate:L-glutamine aminotransferase, EC 2.6.1.85, 6.3.5.8
   L-Glutamine + Chorismate ⇌ L-Glutamate + ADC  (cytosol)
   Genes: KMAKEL_14850 and KMAKEL_14855
Subsystem: 4-aminobenzoate biosynthesis

1. chorismate:L-glutamine aminotransferase, EC 2.6.1.85, 6.3.5.8
   L-Glutamine + Chorismate ⇌ L-Glutamate + ADC  (cytosol)
   Genes: KMAKEL_14850 and KMAKEL_14855
Subsystem: chloramphenicol biosynthesis

1. Prephenate:NAD+ oxidoreductase(decarboxylating), EC 1.3.1.12
   NAD + Prephenate → CO2 + NADH + p-hydroxyphenylpyruvate  (cytosol)
   Genes: KMAKEL_00285
Subsystem: 3-dimethylallyl-4-hydroxybenzoate biosynthesis

1. Prephenate:NAD+ oxidoreductase(decarboxylating), EC 1.3.1.12
   NAD + Prephenate → CO2 + NADH + p-hydroxyphenylpyruvate  (cytosol)
   Genes: KMAKEL_00285
Subsystem: L-tyrosine biosynthesis I

1. ATP:D-Gluconate 6-phosphotransferase, EC 2.7.1.12
   ATP + GLCN → H+ + ADP + 6-Phospho-D-gluconate  (cytosol)
   Genes: KMAKEL_05975
Subsystem: D-gluconate degradation

1. ATP:D-Gluconate 6-phosphotransferase, EC 2.7.1.12
   ATP + GLCN → H+ + ADP + 6-Phospho-D-gluconate  (cytosol)
   Genes: KMAKEL_05975
Subsystem: L-idonate degradation

1. ATP:D-Gluconate 6-phosphotransferase, EC 2.7.1.12
   ATP + GLCN → H+ + ADP + 6-Phospho-D-gluconate  (cytosol)
   Genes: KMAKEL_05975
Subsystem: sorbitol biosynthesis II

1. hypoxanthine:NAD+ oxidoreductase, EC 1.17.1.4, 1.1.1.204
   H2O + NAD + HYXN ⇌ H+ + NADH + XAN  (cytosol)
   Genes: KMAKEL_06070 and (KMAKEL_18490 or KMAKEL_18905 or KMAKEL_18915) and KMAKEL_18920
2. xanthine:NAD+ oxidoreductase, EC 1.17.1.4, 1.1.1.204
   H2O + NAD + XAN ⇌ H+ + NADH + Urate  (cytosol)
   Genes: KMAKEL_06070 and (KMAKEL_18490 or KMAKEL_18905 or KMAKEL_18915) and KMAKEL_18920
Subsystem: caffeine degradation III (bacteria, via demethylation)

1. hypoxanthine:NAD+ oxidoreductase, EC 1.17.1.4, 1.1.1.204
   H2O + NAD + HYXN ⇌ H+ + NADH + XAN  (cytosol)
   Genes: KMAKEL_06070 and (KMAKEL_18490 or KMAKEL_18905 or KMAKEL_18915) and KMAKEL_18920
2. xanthine:NAD+ oxidoreductase, EC 1.17.1.4, 1.1.1.204
   H2O + NAD + XAN ⇌ H+ + NADH + Urate  (cytosol)
   Genes: KMAKEL_06070 and (KMAKEL_18490 or KMAKEL_18905 or KMAKEL_18915) and KMAKEL_18920
Subsystem: adenosine nucleotides degradation I

1. hypoxanthine:NAD+ oxidoreductase, EC 1.17.1.4, 1.1.1.204
   H2O + NAD + HYXN ⇌ H+ + NADH + XAN  (cytosol)
   Genes: KMAKEL_06070 and (KMAKEL_18490 or KMAKEL_18905 or KMAKEL_18915) and KMAKEL_18920
2. xanthine:NAD+ oxidoreductase, EC 1.17.1.4, 1.1.1.204
   H2O + NAD + XAN ⇌ H+ + NADH + Urate  (cytosol)
   Genes: KMAKEL_06070 and (KMAKEL_18490 or KMAKEL_18905 or KMAKEL_18915) and KMAKEL_18920
Subsystem: guanosine nucleotides degradation I

1. hypoxanthine:NAD+ oxidoreductase, EC 1.17.1.4, 1.1.1.204
   H2O + NAD + HYXN ⇌ H+ + NADH + XAN  (cytosol)
   Genes: KMAKEL_06070 and (KMAKEL_18490 or KMAKEL_18905 or KMAKEL_18915) and KMAKEL_18920
2. xanthine:NAD+ oxidoreductase, EC 1.17.1.4, 1.1.1.204
   H2O + NAD + XAN ⇌ H+ + NADH + Urate  (cytosol)
   Genes: KMAKEL_06070 and (KMAKEL_18490 or KMAKEL_18905 or KMAKEL_18915) and KMAKEL_18920
Subsystem: theophylline degradation

1. Succinyl-CoA:L-homoserine O-succinyltransferase, EC 2.3.1.46
   L-Homoserine + Succinyl-CoA → CoA + O-Succinyl-L-homoserine  (cytosol)
   Genes: KMAKEL_18530
Subsystem: L-methionine biosynthesis I

1. D-Mannose 6-phosphate 1,6-phosphomutase, EC 5.4.2.8, 2.7.5.7
   D-mannose-6-phosphate ⇌ D-Mannose1-phosphate  (cytosol)
   Genes: KMAKEL_07510
Subsystem: beta-(1,4)-mannan degradation

1. D-Mannose 6-phosphate 1,6-phosphomutase, EC 5.4.2.8, 2.7.5.7
   D-mannose-6-phosphate ⇌ D-Mannose1-phosphate  (cytosol)
   Genes: KMAKEL_07510
Subsystem: beta-1,4-D-mannosyl-N-acetyl-D-glucosamine degradation

1. sedoheptulose-7-phosphate:D-glyceraldehyde-3-phosphate glyceronetransferase, EC 2.2.1.2
   Glyceraldehyde3-phosphate + Sedoheptulose7-phosphate ⇌ D-fructose-6-phosphate + D-Erythrose4-phosphate  (cytosol)
   Genes: KMAKEL_06340
Subsystem: pentose phosphate pathway (non-oxidative branch)

1. Propanoyl-CoA:carbon-dioxide ligase (ADP-forming), EC 6.4.1.3
   ATP + H2CO3 + Propionyl-CoA → H+ + ADP + Phosphate + D-methylmalonyl-CoA  (cytosol)
   Genes: KMAKEL_21545
2. butanoyl-CoA:carbon-dioxide ligase (ADP-forming), EC 6.4.1.3
   4 H+ + ATP + H2CO3 + Butyryl-CoA → ADP + Phosphate + Ethylmalonyl-CoA  (cytosol)
   Genes: KMAKEL_21545
Subsystem: propanoyl CoA degradation I

1. 6-Phospho-D-gluconate hydro-lyase(2-dehydro-3-deoxy-6-phospho-D-gluconate-forming), EC 4.2.1.12
   6-Phospho-D-gluconate → H2O + 2-Keto-3-deoxy-6-phosphogluconate  (cytosol)
   Genes: KMAKEL_18090
2. 6-Phospho-D-gluconate hydro-lyase(2-dehydro-3-deoxy-6-phospho-D-gluconate-forming), EC 4.2.1.12
   6-Phospho-D-gluconate → H2O + 2-Dehydro-3-deoxy-D-galactonate 6-phosphate  (cytosol)
   Genes: KMAKEL_18090
Subsystem: Entner-Doudoroff shunt

1. N-Acetyl-D-glucosamine-6-phosphate amidohydrolase, EC 3.5.1.25, 3.5.1.80
   H2O + N-Acetyl-D-glucosamine 6-phosphate → Acetate + D-Glucosamine phosphate  (cytosol)
   Genes: KMAKEL_06945 or KMAKEL_08510
2. N-Acetyl-D-galactosamine 6-phosphate amidohydrolase, EC 3.5.1.25, 3.5.1.80
   H2O + N-Acetyl-D-galactosamine 6-phosphate ⇌ Acetate + D-Galactosamine 6-phosphate  (cytosol)
   Genes: KMAKEL_06945 or KMAKEL_08510
Subsystem: N-acetyl-D-galactosamine degradation

1. N-Acetyl-D-glucosamine-6-phosphate amidohydrolase, EC 3.5.1.25, 3.5.1.80
   H2O + N-Acetyl-D-glucosamine 6-phosphate → Acetate + D-Glucosamine phosphate  (cytosol)
   Genes: KMAKEL_06945 or KMAKEL_08510
2. N-Acetyl-D-galactosamine 6-phosphate amidohydrolase, EC 3.5.1.25, 3.5.1.80
   H2O + N-Acetyl-D-galactosamine 6-phosphate ⇌ Acetate + D-Galactosamine 6-phosphate  (cytosol)
   Genes: KMAKEL_06945 or KMAKEL_08510
Subsystem: D-galactosamine and N-acetyl-D-galactosamine degradation

1. trans,trans-Farnesyl-diphosphate:isopentenyl-diphosphate farnesyltranstransferase, EC 2.5.1.29
   Isopentenyldiphosphate + Farnesyldiphosphate → H+ + PPi + Geranylgeranyl diphosphate  (cytosol)
   Genes: KMAKEL_15590
Subsystem: geranylgeranyl diphosphate biosynthesis

1. trans,trans-Farnesyl-diphosphate:isopentenyl-diphosphate farnesyltranstransferase, EC 2.5.1.29
   Isopentenyldiphosphate + Farnesyldiphosphate → H+ + PPi + Geranylgeranyl diphosphate  (cytosol)
   Genes: KMAKEL_15590
Subsystem: fusicoccin A biosynthesis

1. trans,trans-Farnesyl-diphosphate:isopentenyl-diphosphate farnesyltranstransferase, EC 2.5.1.29
   Isopentenyldiphosphate + Farnesyldiphosphate → H+ + PPi + Geranylgeranyl diphosphate  (cytosol)
   Genes: KMAKEL_15590
Subsystem: plaunotol biosynthesis

1. trans,trans-Farnesyl-diphosphate:isopentenyl-diphosphate farnesyltranstransferase, EC 2.5.1.29
   Isopentenyldiphosphate + Farnesyldiphosphate → H+ + PPi + Geranylgeranyl diphosphate  (cytosol)
   Genes: KMAKEL_15590
Subsystem: paspaline biosynthesis

1. trans,trans-Farnesyl-diphosphate:isopentenyl-diphosphate farnesyltranstransferase, EC 2.5.1.29
   Isopentenyldiphosphate + Farnesyldiphosphate → H+ + PPi + Geranylgeranyl diphosphate  (cytosol)
   Genes: KMAKEL_15590
Subsystem: brassicicene C biosynthesis

1. trans,trans-Farnesyl-diphosphate:isopentenyl-diphosphate farnesyltranstransferase, EC 2.5.1.29
   Isopentenyldiphosphate + Farnesyldiphosphate → H+ + PPi + Geranylgeranyl diphosphate  (cytosol)
   Genes: KMAKEL_15590
Subsystem: ophiobolin F biosynthesis

1. trans,trans-Farnesyl-diphosphate:isopentenyl-diphosphate farnesyltranstransferase, EC 2.5.1.29
   Isopentenyldiphosphate + Farnesyldiphosphate → H+ + PPi + Geranylgeranyl diphosphate  (cytosol)
   Genes: KMAKEL_15590
Subsystem: methyl phomopsenoate biosynthesis

1. trans,trans-Farnesyl-diphosphate:isopentenyl-diphosphate farnesyltranstransferase, EC 2.5.1.29
   Isopentenyldiphosphate + Farnesyldiphosphate → H+ + PPi + Geranylgeranyl diphosphate  (cytosol)
   Genes: KMAKEL_15590
Subsystem: stellatic acid biosynthesis

1. ATP:D-fructose-1-phosphate 6-phosphotransferase, EC 2.7.1.56
   ATP + D-fructose-1-phosphate → H+ + ADP + D-fructose-1,6-bisphosphate  (cytosol)
   Genes: KMAKEL_17860
2. ATP:D-tagatose-6-phosphate 1-phosphotransferase, EC 2.7.1.11
   ATP + D-Tagatose 6-phosphate → H+ + ADP + D-Tagatose 1,6-biphosphate  (cytosol)
   Genes: KMAKEL_06365 or KMAKEL_07600 or KMAKEL_17860
Subsystem: fructose degradation

1. N-Acetyl-D-glucosamine 6-phosphate 2-epimerase, EC 5.1.3.9
   N-Acetyl-D-glucosamine 6-phosphate ⇌ N-Acetylmannosamine 6-phosphate  (cytosol)
   Genes: KMAKEL_06940
2. N-Acyl-D-glucosamine 6-phosphate 2-epimerase, EC 5.1.3.9
   N-Acyl-D-mannosamine 6-phosphate ⇌ N-Acyl-D-glucosamine 6-phosphate  (cytosol)
   Genes: KMAKEL_06940
Subsystem: N-acetylneuraminate and N-acetylmannosamine degradation I

1. L-Fuculose-1-phosphate lactaldehyde-lyase, EC 4.1.2.17
   L-Fuculose1-phosphate ⇌ Glycerone-phosphate + L-Lactaldehyde  (cytosol)
   Genes: KMAKEL_02465
Subsystem: lactate biosynthesis (archaea)

1. dTTP:alpha-D-glucose-1-phosphate thymidylyltransferase, EC 2.7.7.24
   Glucose-1-phosphate + TTP ⇌ PPi + dTDPglucose  (cytosol)
   Genes: KMAKEL_01395
2. dTDPglucose 4,6-hydro-lyase, EC 4.2.1.46
   dTDPglucose → H2O + dTDP-4-oxo-6-deoxy-D-glucose  (cytosol)
   Genes: KMAKEL_01400
Subsystem: dTDP-D-forosamine biosynthesis

1. dTTP:alpha-D-glucose-1-phosphate thymidylyltransferase, EC 2.7.7.24
   Glucose-1-phosphate + TTP ⇌ PPi + dTDPglucose  (cytosol)
   Genes: KMAKEL_01395
2. dTDPglucose 4,6-hydro-lyase, EC 4.2.1.46
   dTDPglucose → H2O + dTDP-4-oxo-6-deoxy-D-glucose  (cytosol)
   Genes: KMAKEL_01400
Subsystem: dTDP-D-desosamine biosynthesis

1. dTTP:alpha-D-glucose-1-phosphate thymidylyltransferase, EC 2.7.7.24
   Glucose-1-phosphate + TTP ⇌ PPi + dTDPglucose  (cytosol)
   Genes: KMAKEL_01395
2. dTDPglucose 4,6-hydro-lyase, EC 4.2.1.46
   dTDPglucose → H2O + dTDP-4-oxo-6-deoxy-D-glucose  (cytosol)
   Genes: KMAKEL_01400
Subsystem: dTDP-3-acetamido-alpha-D-fucose biosynthesis

1. dTTP:alpha-D-glucose-1-phosphate thymidylyltransferase, EC 2.7.7.24
   Glucose-1-phosphate + TTP ⇌ PPi + dTDPglucose  (cytosol)
   Genes: KMAKEL_01395
2. dTDPglucose 4,6-hydro-lyase, EC 4.2.1.46
   dTDPglucose → H2O + dTDP-4-oxo-6-deoxy-D-glucose  (cytosol)
   Genes: KMAKEL_01400
Subsystem: dTDP-D-olivose, dTDP-D-oliose and dTDP-D-mycarose biosynthesis

1. dTTP:alpha-D-glucose-1-phosphate thymidylyltransferase, EC 2.7.7.24
   Glucose-1-phosphate + TTP ⇌ PPi + dTDPglucose  (cytosol)
   Genes: KMAKEL_01395
2. dTDPglucose 4,6-hydro-lyase, EC 4.2.1.46
   dTDPglucose → H2O + dTDP-4-oxo-6-deoxy-D-glucose  (cytosol)
   Genes: KMAKEL_01400
Subsystem: dTDP-L-olivose biosynthesis

1. dTTP:alpha-D-glucose-1-phosphate thymidylyltransferase, EC 2.7.7.24
   Glucose-1-phosphate + TTP ⇌ PPi + dTDPglucose  (cytosol)
   Genes: KMAKEL_01395
2. dTDPglucose 4,6-hydro-lyase, EC 4.2.1.46
   dTDPglucose → H2O + dTDP-4-oxo-6-deoxy-D-glucose  (cytosol)
   Genes: KMAKEL_01400
Subsystem: dTDP-L-mycarose biosynthesis

1. dTTP:alpha-D-glucose-1-phosphate thymidylyltransferase, EC 2.7.7.24
   Glucose-1-phosphate + TTP ⇌ PPi + dTDPglucose  (cytosol)
   Genes: KMAKEL_01395
2. dTDPglucose 4,6-hydro-lyase, EC 4.2.1.46
   dTDPglucose → H2O + dTDP-4-oxo-6-deoxy-D-glucose  (cytosol)
   Genes: KMAKEL_01400
Subsystem: dTDP-L-megosamine biosynthesis

1. dTTP:alpha-D-glucose-1-phosphate thymidylyltransferase, EC 2.7.7.24
   Glucose-1-phosphate + TTP ⇌ PPi + dTDPglucose  (cytosol)
   Genes: KMAKEL_01395
2. dTDPglucose 4,6-hydro-lyase, EC 4.2.1.46
   dTDPglucose → H2O + dTDP-4-oxo-6-deoxy-D-glucose  (cytosol)
   Genes: KMAKEL_01400
Subsystem: dTDP-4-O-demethyl-beta-L-noviose biosynthesis

1. dTTP:alpha-D-glucose-1-phosphate thymidylyltransferase, EC 2.7.7.24
   Glucose-1-phosphate + TTP ⇌ PPi + dTDPglucose  (cytosol)
   Genes: KMAKEL_01395
2. dTDPglucose 4,6-hydro-lyase, EC 4.2.1.46
   dTDPglucose → H2O + dTDP-4-oxo-6-deoxy-D-glucose  (cytosol)
   Genes: KMAKEL_01400
Subsystem: dTDP-D-beta-fucofuranose biosynthesis

1. dTTP:alpha-D-glucose-1-phosphate thymidylyltransferase, EC 2.7.7.24
   Glucose-1-phosphate + TTP ⇌ PPi + dTDPglucose  (cytosol)
   Genes: KMAKEL_01395
2. dTDPglucose 4,6-hydro-lyase, EC 4.2.1.46
   dTDPglucose → H2O + dTDP-4-oxo-6-deoxy-D-glucose  (cytosol)
   Genes: KMAKEL_01400
Subsystem: dTDP-N-acetylviosamine biosynthesis

1. dTTP:alpha-D-glucose-1-phosphate thymidylyltransferase, EC 2.7.7.24
   Glucose-1-phosphate + TTP ⇌ PPi + dTDPglucose  (cytosol)
   Genes: KMAKEL_01395
2. dTDPglucose 4,6-hydro-lyase, EC 4.2.1.46
   dTDPglucose → H2O + dTDP-4-oxo-6-deoxy-D-glucose  (cytosol)
   Genes: KMAKEL_01400
Subsystem: dTDP-3-acetamido-3,6-dideoxy-alpha-D-glucose biosynthesis

1. dTTP:alpha-D-glucose-1-phosphate thymidylyltransferase, EC 2.7.7.24
   Glucose-1-phosphate + TTP ⇌ PPi + dTDPglucose  (cytosol)
   Genes: KMAKEL_01395
2. dTDPglucose 4,6-hydro-lyase, EC 4.2.1.46
   dTDPglucose → H2O + dTDP-4-oxo-6-deoxy-D-glucose  (cytosol)
   Genes: KMAKEL_01400
Subsystem: dTDP-6-deoxy-alpha-D-allose biosynthesis

1. dTTP:alpha-D-glucose-1-phosphate thymidylyltransferase, EC 2.7.7.24
   Glucose-1-phosphate + TTP ⇌ PPi + dTDPglucose  (cytosol)
   Genes: KMAKEL_01395
2. dTDPglucose 4,6-hydro-lyase, EC 4.2.1.46
   dTDPglucose → H2O + dTDP-4-oxo-6-deoxy-D-glucose  (cytosol)
   Genes: KMAKEL_01400
Subsystem: dTDP-alpha-D-mycaminose biosynthesis

1. dTTP:alpha-D-glucose-1-phosphate thymidylyltransferase, EC 2.7.7.24
   Glucose-1-phosphate + TTP ⇌ PPi + dTDPglucose  (cytosol)
   Genes: KMAKEL_01395
2. dTDPglucose 4,6-hydro-lyase, EC 4.2.1.46
   dTDPglucose → H2O + dTDP-4-oxo-6-deoxy-D-glucose  (cytosol)
   Genes: KMAKEL_01400
Subsystem: dTDP-beta-L-4-epi-vancosamine biosynthesis

1. dTTP:alpha-D-glucose-1-phosphate thymidylyltransferase, EC 2.7.7.24
   Glucose-1-phosphate + TTP ⇌ PPi + dTDPglucose  (cytosol)
   Genes: KMAKEL_01395
2. dTDPglucose 4,6-hydro-lyase, EC 4.2.1.46
   dTDPglucose → H2O + dTDP-4-oxo-6-deoxy-D-glucose  (cytosol)
   Genes: KMAKEL_01400
Subsystem: dTDP-beta-L-digitoxose biosynthesis

1. dTTP:alpha-D-glucose-1-phosphate thymidylyltransferase, EC 2.7.7.24
   Glucose-1-phosphate + TTP ⇌ PPi + dTDPglucose  (cytosol)
   Genes: KMAKEL_01395
2. dTDPglucose 4,6-hydro-lyase, EC 4.2.1.46
   dTDPglucose → H2O + dTDP-4-oxo-6-deoxy-D-glucose  (cytosol)
   Genes: KMAKEL_01400
Subsystem: dTDP-D-ravidosamine and dTDP-4-acetyl-D-ravidosamine biosynthesis

1. dTTP:alpha-D-glucose-1-phosphate thymidylyltransferase, EC 2.7.7.24
   Glucose-1-phosphate + TTP ⇌ PPi + dTDPglucose  (cytosol)
   Genes: KMAKEL_01395
2. dTDPglucose 4,6-hydro-lyase, EC 4.2.1.46
   dTDPglucose → H2O + dTDP-4-oxo-6-deoxy-D-glucose  (cytosol)
   Genes: KMAKEL_01400
Subsystem: dTDP-L-daunosamine biosynthesis

1. dTTP:alpha-D-glucose-1-phosphate thymidylyltransferase, EC 2.7.7.24
   Glucose-1-phosphate + TTP ⇌ PPi + dTDPglucose  (cytosol)
   Genes: KMAKEL_01395
2. dTDPglucose 4,6-hydro-lyase, EC 4.2.1.46
   dTDPglucose → H2O + dTDP-4-oxo-6-deoxy-D-glucose  (cytosol)
   Genes: KMAKEL_01400
Subsystem: dTDP-sibirosamine biosynthesis

1. (R)-Malate hydro-lyase, EC 4.2.1.31
   D-Malate ⇌ H2O + Maleate  (cytosol)
   Genes: KMAKEL_08235 or KMAKEL_08245
Subsystem: gentisate degradation II

1. D-Xylonate hydro-lyase, EC 4.2.1.82
   D-Xylonate → H2O + 2-Dehydro-3-deoxy-D-xylonate  (cytosol)
   Genes: KMAKEL_18090
Subsystem: D-xylose degradation III

1. D-Xylonate hydro-lyase, EC 4.2.1.82
   D-Xylonate → H2O + 2-Dehydro-3-deoxy-D-xylonate  (cytosol)
   Genes: KMAKEL_18090
Subsystem: D-xylose degradation IV

1. D-Xylonate hydro-lyase, EC 4.2.1.82
   D-Xylonate → H2O + 2-Dehydro-3-deoxy-D-xylonate  (cytosol)
   Genes: KMAKEL_18090
Subsystem: D-xylose degradation V

1. D-Xylonate hydro-lyase, EC 4.2.1.82
   D-Xylonate → H2O + 2-Dehydro-3-deoxy-D-xylonate  (cytosol)
   Genes: KMAKEL_18090
Subsystem: D-xylose degradation VI

1. (R)-Pantoate:beta-alanine ligase (AMP-forming), EC 6.3.2.1
   ATP + beta-Alanine + Pantoate → 2 H+ + AMP + PPi + PAN  (cytosol)
   Genes: KMAKEL_20945
Subsystem: phosphopantothenate biosynthesis I

1. L-Arabinonate hydro-lyase, EC 4.2.1.25
   L-Arabinonate → H2O + 2-Dehydro-3-deoxy-L-pentonate  (cytosol)
   Genes: KMAKEL_18090
Subsystem: L-arabinose degradation III

1. L-Arabinonate hydro-lyase, EC 4.2.1.25
   L-Arabinonate → H2O + 2-Dehydro-3-deoxy-L-pentonate  (cytosol)
   Genes: KMAKEL_18090
Subsystem: L-arabinose degradation IV

1. L-Arabinonate hydro-lyase, EC 4.2.1.25
   L-Arabinonate → H2O + 2-Dehydro-3-deoxy-L-pentonate  (cytosol)
   Genes: KMAKEL_18090
Subsystem: L-arabinose degradation V

1. Trimethylaminoacetate:L-homosysteine S-methyltransferase, EC 2.1.1.5
   Homocysteine + BET → L-Methionine + Dimethylglycine  (cytosol)
   Genes: KMAKEL_18180
Subsystem: L-methionine salvage from L-homocysteine

1. S-adenosylmethioninamine:spermidine 3-aminopropyltransferase, EC 2.5.1.16
   S-Adenosylmethioninamine + Spermidine ⇌ H+ + 5-Methylthioadenosine + Spermine  (cytosol)
   Genes: KMAKEL_05945
Subsystem: spermine biosynthesis

1. (2R,3S)-2,3-dimethylmalate hydro-lyase (dimethylmaleate-forming), EC 4.2.1.85
   2,3-Dimethylmalate ⇌ H2O + Dimethylmaleic acid  (cytosol)
   Genes: (KMAKEL_08235 or KMAKEL_08245) and KMAKEL_19020
Subsystem: nicotinate degradation III

1. 2-Dehydro-3-deoxy-D-arabino-heptonate 7-phosphate phosphate-lyase (cyclyzing), EC 4.2.3.4, 4.6.1.3
   DAHP → Phosphate + 5-Dehydroquinate  (cytosol)
   Genes: KMAKEL_19375
Subsystem: 3-dehydroquinate biosynthesis I

1. 3-Dehydroquinate hydro-lyase, EC 4.2.1.10
   5-Dehydroquinate → H2O + 3-Dehydroshikimate  (cytosol)
   Genes: KMAKEL_00140 or KMAKEL_21560
Subsystem: gallate biosynthesis

1. 3-Dehydroquinate hydro-lyase, EC 4.2.1.10
   5-Dehydroquinate → H2O + 3-Dehydroshikimate  (cytosol)
   Genes: KMAKEL_00140 or KMAKEL_21560
Subsystem: quinate degradation I

1. S-Adenosyl-L-homocysteine:N-acetylserotonin O-methyltransferase, EC 2.1.1.4
   S-Adenosyl-L-methionine + N-Acetylserotonin ⇌ H+ + S-Adenosyl-homocysteine + Melatonin  (cytosol)
   Genes: KMAKEL_02550
2. S-Adenosyl-L-methionine:N-acetylserotonin O-methyltransferase, EC 2.1.1.4
   S-Adenosyl-L-methionine + 5-Hydroxyindoleacetate ⇌ H+ + S-Adenosyl-homocysteine + 5-Methoxyindoleacetate  (cytosol)
   Genes: KMAKEL_02550
Subsystem: serotonin and melatonin biosynthesis

1. 2-oxo-5-Guanidinopentanoate carboxy-lyase, EC 4.1.1.75
   H+ + 2-Oxo-5-guanidinopentanoate → CO2 + 4-Guanidinobutanal  (cytosol)
   Genes: KMAKEL_13665 or KMAKEL_18095
Subsystem: L-arginine degradation VIII (arginine oxidase pathway)

1. 2-oxo-5-Guanidinopentanoate carboxy-lyase, EC 4.1.1.75
   H+ + 2-Oxo-5-guanidinopentanoate → CO2 + 4-Guanidinobutanal  (cytosol)
   Genes: KMAKEL_13665 or KMAKEL_18095
Subsystem: L-arginine degradation IX (arginine:pyruvate transaminase pathway)

1. 2-oxo-5-Guanidinopentanoate carboxy-lyase, EC 4.1.1.75
   H+ + 2-Oxo-5-guanidinopentanoate → CO2 + 4-Guanidinobutanal  (cytosol)
   Genes: KMAKEL_13665 or KMAKEL_18095
Subsystem: L-arginine degradation XII

1. 7,8-Diaminononanoate:carbon-dioxide cyclo-ligase, EC 6.3.3.3
   CO2 + ATP + 7-8-Diaminononanoate → 3 H+ + ADP + Phosphate + Dethiobiotin  (cytosol)
   Genes: KMAKEL_01820
2. Dethiobiotin:sulfur sulfurtransferase, EC 2.8.1.6
   2 S-Adenosyl-L-methionine + Dethiobiotin + 2 Reducedferredoxin + S → 2 L-Methionine + BIOT + 2 Oxidizedferredoxin + 2 5'-Deoxyadenosine  (cytosol)
   Genes: KMAKEL_01825
Subsystem: biotin biosynthesis from 8-amino-7-oxononanoate II

1. 7,8-Diaminononanoate:carbon-dioxide cyclo-ligase, EC 6.3.3.3
   CO2 + ATP + 7-8-Diaminononanoate → 3 H+ + ADP + Phosphate + Dethiobiotin  (cytosol)
   Genes: KMAKEL_01820
2. Dethiobiotin:sulfur sulfurtransferase, EC 2.8.1.6
   2 S-Adenosyl-L-methionine + Dethiobiotin + 2 Reducedferredoxin + S → 2 L-Methionine + BIOT + 2 Oxidizedferredoxin + 2 5'-Deoxyadenosine  (cytosol)
   Genes: KMAKEL_01825
Subsystem: biotin biosynthesis from 8-amino-7-oxononanoate III

1. Lactose 6-phosphate 6-phosphogalactohydrolase, EC 3.2.1.85
   H2O + Lactose-6-phosphate → beta-D-Glucose + 6-Phospho-D-galactose  (cytosol)
   Genes: KMAKEL_00035 or KMAKEL_11110
Subsystem: lactose and galactose degradation I

1. N-[(R)-4'-Phosphopantothenoyl]-L-cysteine carboxy-lyase, EC 4.1.1.36
   H+ + (R)-4'-Phosphopantothenoyl-L-cysteine → CO2 + Phosphopantetheine  (cytosol)
   Genes: KMAKEL_00765
Subsystem: coenzyme A biosynthesis II (eukaryotic)